# Nucleotide metabolism - Quatrionicoccus australiensis
KEGG pathway qau01232
Organism: Quatrionicoccus australiensis (Prokaryotes > Bacteria > Betaproteobacteria > Quatrionicoccus)
The steps and any description are KEGG's general ones. This genome's genes are matched to them by orthology.
Class: Pathway map

[Deoxyribonucleotide biosynthesis, ADP/GDP/CDP/UDP => dATP/dGTP/dCTP/dUTP (module M00053, complete in this genome)]
(1) ADP => dADP. dADP + Thioredoxin disulfide + H2O <=> Thioredoxin + ADP (R02017, EC 1.17.4.1). Catalysed by ribonucleoside-diphosphate reductase alpha chain: KI612_11510, KI612_15550; ribonucleoside-diphosphate reductase beta chain: KI612_11500.
(2) dADP <=> dATP. ATP + dADP <=> ADP + dATP (R01137, EC 2.7.4.6). Catalysed by nucleoside-diphosphate kinase: ndk (KI612_06605).
(3) New starting compound: GDP => dGDP. dGDP + Thioredoxin disulfide + H2O <=> GDP + Thioredoxin (R02019, EC 1.17.4.1). Catalysed by ribonucleoside-diphosphate reductase alpha chain: KI612_11510, KI612_15550; ribonucleoside-diphosphate reductase beta chain: KI612_11500.
(4) dGDP <=> dGTP. ATP + dGDP <=> ADP + dGTP (R01857, EC 2.7.4.6). Catalysed by nucleoside-diphosphate kinase: ndk.
(5) New starting compound: CDP => dCDP. dCDP + Thioredoxin disulfide + H2O <=> Thioredoxin + CDP (R02024, EC 1.17.4.1). Catalysed by ribonucleoside-diphosphate reductase alpha chain: KI612_11510, KI612_15550; ribonucleoside-diphosphate reductase beta chain: KI612_11500.
(6) dCDP <=> dCTP. ATP + dCDP <=> ADP + dCTP (R02326, EC 2.7.4.6). Catalysed by nucleoside-diphosphate kinase: ndk.
(7) New starting compound: UDP <=> dUDP. dUDP + Thioredoxin disulfide + H2O <=> Thioredoxin + UDP (R02018, EC 1.17.4.1). Catalysed by ribonucleoside-diphosphate reductase alpha chain: KI612_11510, KI612_15550; ribonucleoside-diphosphate reductase beta chain: KI612_11500.
(8) dUDP <=> dUTP. ATP + dUDP <=> ADP + dUTP (R02331, EC 2.7.4.6). Catalysed by nucleoside-diphosphate kinase: ndk.

[Pyrimidine deoxyribonucleotide biosynthesis, UDP => dTTP (module M00938, complete in this genome)]
(1) UDP <=> dUDP. Reaction R02018 (KI612_11510, KI612_15550, KI612_11500), as in step 7 of module M00053.
(2) dUDP <=> dUTP. Reaction R02331 (ndk), as in step 8 of module M00053.
(3) dUTP => dUMP. dUTP + H2O <=> dUMP + Diphosphate (R02100, EC 3.6.1.23). Catalysed by dUTP diphosphatase: dut (KI612_05960).
(4) dUMP => dTMP. dUMP + 5,10-Methylenetetrahydrofolate <=> Dihydrofolate + dTMP (R02101, EC 2.1.1.45). Catalysed by thymidylate synthase: KI612_17200.
(5) dTMP => dTDP. ATP + dTMP <=> ADP + dTDP (R02094, EC 2.7.4.9). Catalysed by dTMP kinase: KI612_10145.
(6) dTDP <=> dTTP. ATP + dTDP <=> ADP + dTTP (R02093, EC 2.7.4.6). Catalysed by nucleoside-diphosphate kinase: ndk.

[Guanine ribonucleotide biosynthesis, IMP => GDP,GTP (module M00050, complete in this genome)]
(1) IMP => Xanthosine 5'-phosphate. IMP + NAD+ + H2O <=> Xanthosine 5'-phosphate + NADH + H+ (R01130, EC 1.1.1.205). Catalysed by IMP dehydrogenase: guaB (KI612_10180).
(2) Xanthosine 5'-phosphate => GMP. ATP + Xanthosine 5'-phosphate + Ammonia <=> AMP + Diphosphate + GMP (R01230, EC 6.3.5.2). Catalysed by GMP synthase (glutamine-hydrolysing): guaA (KI612_10175). Alternatively: ATP + Xanthosine 5'-phosphate + L-Glutamine + H2O <=> AMP + Diphosphate + GMP + L-Glutamate (R01231, EC 6.3.5.2). Catalysed by GMP synthase (glutamine-hydrolysing): guaA.
(3) GMP <=> GDP. ATP + GMP <=> ADP + GDP (R00332, EC 2.7.4.8). Catalysed by guanylate kinase: gmk (KI612_18180).
(4) GDP <=> GTP. ATP + GDP <=> ADP + GTP (R00330, EC 2.7.4.6). Catalysed by nucleoside-diphosphate kinase: ndk.

[Pyrimidine ribonucleotide biosynthesis, UMP => UDP/UTP,CDP/CTP (module M00052, complete in this genome)]
(1) UMP <=> UDP. ATP + UMP <=> ADP + UDP (R00158, EC 2.7.4.22). Catalysed by uridylate kinase: pyrH (KI612_12145).
(2) UDP <=> UTP. ATP + UDP <=> ADP + UTP (R00156, EC 2.7.4.6). Catalysed by nucleoside-diphosphate kinase: ndk.
(3) UTP => CTP. ATP + UTP + Ammonia <=> ADP + Orthophosphate + CTP (R00571, EC 6.3.4.2). Catalysed by CTP synthase: KI612_10260. Alternatively: ATP + UTP + L-Glutamine + H2O <=> ADP + Orthophosphate + CTP + L-Glutamate (R00573, EC 6.3.4.2). Catalysed by CTP synthase: KI612_10260.
(4) CTP <=> CDP. ATP + CDP <=> ADP + CTP (R00570, EC 2.7.4.6). Catalysed by nucleoside-diphosphate kinase: ndk.

[Adenine ribonucleotide degradation, AMP => Urate (module M00958, complete in this genome)]
(1) AMP => IMP. Reaction R00181. No gene is listed for this step.
(2) IMP => Inosine. IMP + H2O <=> Inosine + Orthophosphate (R01126, EC 3.1.3.5). Catalysed by 5'/3'-nucleotidase: surE (KI612_10835).
(3) From the substrate of step 1: AMP => Adenosine. AMP + H2O <=> Adenosine + Orthophosphate (R00183, EC 3.1.3.5). Catalysed by 5'/3'-nucleotidase: surE.
(4) Adenosine => Inosine. Adenosine + H2O <=> Inosine + Ammonia (R01560, EC 3.5.4.4). Catalysed by purine-nucleoside/S-methyl-5'-thioadenosine phosphorylase / adenosine deaminase: pgeF (KI612_12990).
(5) Inosine <=> Hypoxanthine. Inosine + Orthophosphate <=> Hypoxanthine + alpha-D-Ribose 1-phosphate (R01863, EC 2.4.2.1). Catalysed by purine-nucleoside/S-methyl-5'-thioadenosine phosphorylase / adenosine deaminase: pgeF; purine/pyrimidine-nucleoside phosphorylase: KI612_06430.
(6) Hypoxanthine => Xanthine. Hypoxanthine + NAD+ + H2O <=> Xanthine + NADH + H+ (R01768, EC 1.17.1.4). Catalysed by xanthine dehydrogenase small subunit: xdhA (KI612_12355); xanthine dehydrogenase large subunit: xdhB (KI612_12360).
(7) Xanthine => Urate. Xanthine + NAD+ + H2O <=> Urate + NADH + H+ (R02103, EC 1.17.1.4). Catalysed by xanthine dehydrogenase small subunit: xdhA; xanthine dehydrogenase large subunit: xdhB.

[Adenine ribonucleotide biosynthesis, IMP => ADP,ATP (module M00049, complete in this genome)]
(1) IMP => N6-(1,2-Dicarboxyethyl)-AMP. GTP + IMP + L-Aspartate <=> GDP + Orthophosphate + N6-(1,2-Dicarboxyethyl)-AMP (R01135, EC 6.3.4.4). Catalysed by adenylosuccinate synthase: KI612_06680.
(2) N6-(1,2-Dicarboxyethyl)-AMP => AMP. N6-(1,2-Dicarboxyethyl)-AMP <=> Fumarate + AMP (R01083, EC 4.3.2.2). Catalysed by adenylosuccinate lyase: purB (KI612_05420).
(3) AMP <=> ADP. ATP + AMP <=> 2 ADP (R00127, EC 2.7.4.3). Catalysed by adenylate kinase: adk (KI612_05620).
(4) ADP <=> ATP. ATP + NDP <=> ADP + Nucleoside triphosphate (R00331, EC 2.7.4.6). Catalysed by nucleoside-diphosphate kinase: ndk.

[Guanine ribonucleotide degradation, GMP => Urate (module M00959, complete in this genome)]
(1) GMP => Guanosine. GMP + H2O <=> Guanosine + Orthophosphate (R01227, EC 3.1.3.5). Catalysed by 5'/3'-nucleotidase: surE.
(2) Guanosine <=> Guanine. Guanosine + Orthophosphate <=> Guanine + alpha-D-Ribose 1-phosphate (R02147, EC 2.4.2.1). Catalysed by purine-nucleoside/S-methyl-5'-thioadenosine phosphorylase / adenosine deaminase: pgeF; purine/pyrimidine-nucleoside phosphorylase: KI612_06430.
(3) Guanine => Xanthine. Guanine + H2O <=> Xanthine + Ammonia (R01676, EC 3.5.4.3). Catalysed by guanine deaminase: guaD (KI612_12390).
(4) Xanthine => Urate. Reaction R02103 (xdhA, xdhB), as in step 7 of module M00958.

[Further reactions]
Adenine => Hypoxanthine. Adenine + H2O <=> Hypoxanthine + Ammonia (R01244, EC 3.5.4.2). Catalysed by adenine deaminase: KI612_12340.
Hypoxanthine => IMP. IMP + Diphosphate <=> Hypoxanthine + 5-Phospho-alpha-D-ribose 1-diphosphate (R01132, EC 2.4.2.8). Catalysed by hypoxanthine phosphoribosyltransferase: KI612_12185.
dGTP => Deoxyguanosine. dGTP + H2O <=> Deoxyguanosine + Triphosphate (R01856, EC 3.1.5.1). Catalysed by dGTPase: dgt (KI612_08650).
dGMP => Deoxyguanosine. dGMP + H2O <=> Deoxyguanosine + Orthophosphate (R01968, EC 3.1.3.5). Catalysed by 5'/3'-nucleotidase: surE.
Guanine => GMP. GMP + Diphosphate <=> Guanine + 5-Phospho-alpha-D-ribose 1-diphosphate (R01229, EC 2.4.2.22, 2.4.2.8). Catalysed by hypoxanthine phosphoribosyltransferase: KI612_12185; xanthine phosphoribosyltransferase: gpt (KI612_12285).
dGMP <=> dGDP. ATP + dGMP <=> ADP + dGDP (R02090, EC 2.7.4.8). Catalysed by guanylate kinase: gmk.
Cytosine => Uracil. Cytosine + H2O <=> Uracil + Ammonia (R00974, EC 3.5.4.1). Catalysed by cytosine/creatinine deaminase: KI612_12680.
Uracil => UMP. UMP + Diphosphate <=> Uracil + 5-Phospho-alpha-D-ribose 1-diphosphate (R00966, EC 2.4.2.9). Catalysed by uracil phosphoribosyltransferase: upp (KI612_09030); pyrimidine operon attenuation protein / uracil phosphoribosyltransferase: pyrR (KI612_18445).
UMP => Uridine. UMP + H2O <=> Uridine + Orthophosphate (R00963, EC 3.1.3.5). Catalysed by 5'/3'-nucleotidase: surE.
Uridine <=> Uracil. Uridine + Orthophosphate <=> Uracil + alpha-D-Ribose 1-phosphate (R01876, EC 2.4.2.2). Catalysed by purine/pyrimidine-nucleoside phosphorylase: KI612_06430.
CMP => Cytidine. CMP + H2O <=> Cytidine + Orthophosphate (R00511, EC 3.1.3.5). Catalysed by 5'/3'-nucleotidase: surE.
Cytidine <=> Cytosine. Cytidine + Orthophosphate <=> Cytosine + alpha-D-Ribose 1-phosphate (R02296, EC 2.4.2.2). Catalysed by purine/pyrimidine-nucleoside phosphorylase: KI612_06430.
dUMP => dUDP. ATP + dUMP <=> ADP + dUDP (R02098, EC 2.7.4.9). Catalysed by dTMP kinase: KI612_10145.
dUMP => Deoxyuridine. dUMP + H2O <=> Deoxyuridine + Orthophosphate (R02102, EC 3.1.3.5). Catalysed by 5'/3'-nucleotidase: surE.
dCMP => Deoxycytidine. dCMP + H2O <=> Deoxycytidine + Orthophosphate (R01664, EC 3.1.3.5). Catalysed by 5'/3'-nucleotidase: surE.
dCTP => dUTP. dCTP + H2O <=> dUTP + Ammonia (R02325, EC 3.5.4.13). Catalysed by dCTP deaminase: KI612_17235.
dTMP => Thymidine. dTMP + H2O <=> Thymidine + Orthophosphate (R01569, EC 3.1.3.5). Catalysed by 5'/3'-nucleotidase: surE.
Thymidine <=> Thymine. Thymidine + Orthophosphate <=> Thymine + 2-Deoxy-D-ribose 1-phosphate (R01570, EC 2.4.2.2). Catalysed by purine/pyrimidine-nucleoside phosphorylase: KI612_06430.
dTTP => dTMP. dTTP + H2O <=> dTMP + Diphosphate (R11323, EC 3.6.1.-). Catalysed by nucleoside triphosphate pyrophosphatase: maf (KI612_00745).
Adenosine <=> AMP. ATP + Adenosine <=> ADP + AMP (R00185, EC 2.7.1.20). Catalysed by adenosine kinase: KI612_18745.
Adenosine <=> Adenine. Adenosine + Orthophosphate <=> Adenine + alpha-D-Ribose 1-phosphate (R01561, EC 2.4.2.1). Catalysed by purine-nucleoside/S-methyl-5'-thioadenosine phosphorylase / adenosine deaminase: pgeF; purine/pyrimidine-nucleoside phosphorylase: KI612_06430.
Xanthine => Xanthosine 5'-phosphate. Xanthosine 5'-phosphate + Diphosphate <=> Xanthine + 5-Phospho-alpha-D-ribose 1-diphosphate (R02142, EC 2.4.2.22, 2.4.2.8). Catalysed by hypoxanthine phosphoribosyltransferase: KI612_12185; xanthine phosphoribosyltransferase: gpt.
Xanthosine 5'-phosphate => Xanthosine. Xanthosine 5'-phosphate + H2O <=> Xanthosine + Orthophosphate (R02719, EC 3.1.3.5). Catalysed by 5'/3'-nucleotidase: surE.
Xanthosine <=> Xanthine. Xanthosine + Orthophosphate <=> Xanthine + alpha-D-Ribose 1-phosphate (R02297, EC 2.4.2.1). Catalysed by purine/pyrimidine-nucleoside phosphorylase: KI612_06430.
UTP => UMP. UTP + H2O <=> UMP + Diphosphate (R00662, EC 3.6.1.-). Catalysed by nucleoside triphosphate pyrophosphatase: maf; UTP pyrophosphatase: KI612_07270.
CTP => CMP. CTP + H2O <=> CMP + Diphosphate (R00515, EC 3.6.1.-). Catalysed by nucleoside triphosphate pyrophosphatase: maf.
XTP => Xanthosine 5'-phosphate. XTP + H2O <=> Xanthosine 5'-phosphate + Diphosphate (R02720, EC 3.6.1.66). Catalysed by XTP/dITP diphosphohydrolase: rdgB (KI612_18210).
dIDP <=> dITP. ATP + dIDP <=> ADP + dITP (R03530, EC 2.7.4.6). Catalysed by nucleoside-diphosphate kinase: ndk.
dITP => 2'-Deoxyinosine 5'-phosphate. dITP + H2O <=> 2'-Deoxyinosine 5'-phosphate + Diphosphate (R03531, EC 3.6.1.66). Catalysed by XTP/dITP diphosphohydrolase: rdgB.
2'-Deoxyinosine 5'-phosphate => Deoxyinosine. 2'-Deoxyinosine 5'-phosphate + H2O <=> Deoxyinosine + Orthophosphate (R12958, EC 3.1.3.5). Catalysed by 5'/3'-nucleotidase: surE.
IDP <=> ITP. ATP + IDP <=> ADP + ITP (R00722, EC 2.7.4.6). Catalysed by nucleoside-diphosphate kinase: ndk.
dAMP <=> dADP. ATP + dAMP <=> ADP + dADP (R01547, EC 2.7.4.3). Catalysed by adenylate kinase: adk.
dAMP => Deoxyadenosine. dAMP + H2O <=> Deoxyadenosine + Orthophosphate (R02088, EC 3.1.3.5). Catalysed by 5'/3'-nucleotidase: surE.

[Modules complete in this genome]
Adenine ribonucleotide biosynthesis, IMP => ADP,ATP (M00049)
Guanine ribonucleotide biosynthesis, IMP => GDP,GTP (M00050)
Pyrimidine ribonucleotide biosynthesis, UMP => UDP/UTP,CDP/CTP (M00052)
Deoxyribonucleotide biosynthesis, ADP/GDP/CDP/UDP => dATP/dGTP/dCTP/dUTP (M00053)
Pyrimidine deoxyribonucleotide biosynthesis, UDP => dTTP (M00938)
Guanine ribonucleotide degradation, GMP => Urate (M00959)
Adenine ribonucleotide degradation, AMP => Urate (M00958)
